N-acetylneuraminate and N-acetylmannosamine degradation II in an organism or community that the file does not name
Subsystem of GCA_025147325.1 (dienerlab/2026_strain_course), a genome-scale metabolic model of an organism or community that the file does not name. It holds 6 reactions and 2 genes.

1. N-acetyl-D-glucosamine 2-epimerase, EC 5.1.3.8
   N-Acetyl-D-glucosamine <-> N-Acetyl-D-mannosamine  (cytosol)
   Genes: CP102262_1_1700

2. N-Acetylneuraminate pyruvate-lyase (N-acetyl-D-mannosamine-forming), EC 4.1.3.3
   Neu5Ac <-> Pyruvate + N-Acetyl-D-mannosamine  (cytosol)
   Genes: CP102262_1_1699

3. N-Acetylneuraminate pyruvate-lyase (N-acetyl-D-mannosamine-forming), EC 4.1.3.3
   5-acetamido-3,5-dideoxy-D-glycero-alpha-D-galacto-non-2-ulopyranosonate <-> Pyruvate + N-Acetyl-D-mannosamine  (cytosol)
   Genes: CP102262_1_1699

4. N-Acetylneuraminate pyruvate-lyase (N-acetyl-D-mannosamine-forming), EC 4.1.3.3
   5-acetamido-3,5-dideoxy-D-glycero-beta-D-galacto-non-2-ulopyranosonate <-> Pyruvate + N-Acetyl-D-mannosamine  (cytosol)
   Genes: CP102262_1_1699

5. N-acetyl-D-glucosamine 2-epimerase, EC 5.1.3.8
   N-Acetyl-beta-D-glucosamine <-> N-Acetyl-D-mannosamine  (cytosol)
   Genes: CP102262_1_1700

6. N-Acyl-D-glucosamine 2-epimerase, EC 5.1.3.8
   N-Acyl-D-glucosamine <-> N-Acyl-D-mannosamine  (cytosol)
   Genes: CP102262_1_1700